SRR9205693.asm1 (Gibbons-Lab/2021_microbiome_course_data): Nucleotides
Organism: an organism or community that the file does not name
5 reactions and 2 genes.
The model file names no subsystems; reactions are grouped by the subsystem or pathway that their identifiers have in BiGG, VMH, KEGG or MetaCyc, so a group may be only a fragment of its pathway.

1. Adenylate kinase (d form)
   DAMP + DATP ⇌ 2 DADP  (cytosol)
   Genes: k141_61_351

2. 3'-Phospho-5'-adenylyl sulfate 3'-phosphohydrolase, EC 3.1.3.7
   H2O + 3'-Phosphoadenylyl sulfate → Adenosine 5'-phosphosulfate + Phosphate  (cytosol)
   Genes: k141_9_34

3. Adenylate kinase
   CMP + CTP ⇌ 2 CDP  (cytosol)
   Genes: k141_61_351

4. Adenylate kinase
   CTP + DCMP ⇌ CDP + DCDP  (cytosol)
   Genes: k141_61_351

5. Sulfate adenylyltransferase, EC 2.7.7.4
   ATP + H+ + Sulfate → Adenosine 5'-phosphosulfate + Diphosphate  (cytosol)